Mada106 (Talon-Jost/SynCom): cholesterol biosynthesis (plants, early side-chain reductase)
Organism: an organism or community that the file does not name
12 reactions and 2 genes.

1. cholesterol:NADP+ Delta24-oxidoreductase, EC 1.3.1.72
   H+ + NADPH + Desmosterol → NADP + Cholesterol  (cytosol)
   Genes: gnl_DSMZ_unitig_0_quiver_consensus_3103758_3102472

2. lanosterol delta24-reductase, EC 1.3.1.72
   H+ + NADPH + Lanosterol → NADP + 24,25-Dihydrolanosterol  (cytosol)
   Genes: gnl_DSMZ_unitig_0_quiver_consensus_3103758_3102472

3. rxn03007, EC 1.3.1.72
   NADP + Zymostenol → H+ + NADPH + Zymosterol  (cytosol)
   Genes: gnl_DSMZ_unitig_0_quiver_consensus_3103758_3102472

4. lanosterol D24-reductase, EC 1.3.1.72
   H+ + NADPH + 5alpha-Cholesta-7,24-dien-3beta-ol → NADP + Lathosterol  (cytosol)
   Genes: gnl_DSMZ_unitig_0_quiver_consensus_3103758_3102472

5. 5alpha-cholest-7-en-3beta-ol, NADH:oxygen 5-oxidoreductase, EC 1.14.19.20, 1.14.21.6
   H+ + O2 + NADH + Lathosterol → 2 H2O + NAD + Provitamin D3  (cytosol)
   Genes: gnl_DSMZ_unitig_0_quiver_consensus_1466153_1465077

6. 5alpha-cholest-7-en-3beta-ol, NADPH:oxygen 5-oxidoreductase, EC 1.14.19.20, 1.14.21.6
   H+ + O2 + NADPH + Lathosterol → 2 H2O + NADP + Provitamin D3  (cytosol)
   Genes: gnl_DSMZ_unitig_0_quiver_consensus_1466153_1465077

7. rxn07319, EC 1.3.1.72
   H+ + NADPH + Isofucosterol → NADP + Sitosterol  (cytosol)
   Genes: gnl_DSMZ_unitig_0_quiver_consensus_3103758_3102472

8. rxn07324, EC 1.3.1.72
   H+ + NADPH + 24-Methylenecholesterol → NADP + Campesterol  (cytosol)
   Genes: gnl_DSMZ_unitig_0_quiver_consensus_3103758_3102472

9. 5alpha-cholest-7-en-3beta-ol, NAD(P)H:oxygen 5-oxidoreductase, EC 1.14.19.20, 1.14.21.6
   NADP + Episterol ⇌ NADPH + 5,7,24(28)-Ergostatrienol  (cytosol)
   Genes: gnl_DSMZ_unitig_0_quiver_consensus_1466153_1465077

10. rxn11681, EC 1.3.1.72
   H+ + NADPH + 14-Demethyllanosterol → NADP + 4,4-Dimethyl-5alpha-cholesta-8-en-3beta-ol  (cytosol)
   Genes: gnl_DSMZ_unitig_0_quiver_consensus_3103758_3102472

11. rxn11682, EC 1.3.1.72
   H+ + NADPH + 7-Dehydrodesmosterol → NADP + Provitamin D3  (cytosol)
   Genes: gnl_DSMZ_unitig_0_quiver_consensus_3103758_3102472

12. 5alpha-cholest-7-en-3beta-ol, NAD(P)H:oxygen 5-oxidoreductase, EC 1.14.19.20, 1.14.21.6
   NADP + Episterol ⇌ H+ + NADPH + 5-Dehydroepisterol  (cytosol)
   Genes: gnl_DSMZ_unitig_0_quiver_consensus_1466153_1465077

Genes: gnl_DSMZ_unitig_0_quiver_consensus_3103758_3102472, gnl_DSMZ_unitig_0_quiver_consensus_1466153_1465077